Pathway: Microbial metabolism in diverse environments - Jeotgalibaca porci
KEGG pathway jpo01120
Organism: Jeotgalibaca porci (Prokaryotes > Bacteria > Bacilli > Jeotgalibaca)
Genes are placed on KEGG's reference pathway by orthology. The organism may not use every step.
Class: Pathway map

Pentose phosphate pathway, oxidative phase, glucose-6P => ribulose-5P (module M00006, complete in this genome):
Step 1: beta-D-Glucose 6-phosphate <=> D-Glucono-1,5-lactone 6-phosphate. beta-D-Glucose 6-phosphate + NADP+ <=> D-Glucono-1,5-lactone 6-phosphate + NADPH + H+ (R02736, EC 1.1.1.363, 1.1.1.49). Catalysed by glucose-6-phosphate 1-dehydrogenase: G7058_10785. Alternatively: beta-D-Glucose 6-phosphate + NAD+ <=> D-Glucono-1,5-lactone 6-phosphate + NADH + H+ (R10907, EC 1.1.1.363). Catalysed by glucose-6-phosphate 1-dehydrogenase: G7058_10785.
Step 2: D-Glucono-1,5-lactone 6-phosphate <=> 6-Phospho-D-gluconate. D-Glucono-1,5-lactone 6-phosphate + H2O <=> 6-Phospho-D-gluconate (R02035, EC 3.1.1.31). Catalysed by 6-phosphogluconolactonase: G7058_01985.
Step 3: 6-Phospho-D-gluconate <=> D-Ribulose 5-phosphate. 6-Phospho-D-gluconate + NADP+ <=> D-Ribulose 5-phosphate + CO2 + NADPH + H+ (R01528, EC 1.1.1.44). Catalysed by 6-phosphogluconate dehydrogenase: gndA (G7058_10860). Alternatively: 6-Phospho-D-gluconate + NAD+ <=> D-Ribulose 5-phosphate + CO2 + NADH + H+ (R10221, EC 1.1.1.343). Catalysed by 6-phosphogluconate dehydrogenase: gndA.

Phosphate acetyltransferase-acetate kinase pathway, acetyl-CoA => acetate (module M00579, complete in this genome):
Step 1: Acetyl-CoA <=> Acetyl phosphate. Acetyl-CoA + Orthophosphate <=> CoA + Acetyl phosphate (R00230, EC 2.3.1.8). Catalysed by phosphate acetyltransferase: pta (G7058_09905).
Step 2: Acetyl phosphate <=> Acetate. ATP + Acetate <=> ADP + Acetyl phosphate (R00315, EC 2.7.2.1). Catalysed by acetate kinase: G7058_02540.

Pentose phosphate pathway (Pentose phosphate cycle) (module M00004, partly present):
Step 1: beta-D-Glucose 6-phosphate <=> D-Glucono-1,5-lactone 6-phosphate. Reaction R02736 (G7058_10785), as in step 1 of module M00006. Alternatively: Reaction R10907 (G7058_10785), as in step 1 of module M00006.
Step 2: D-Glucono-1,5-lactone 6-phosphate <=> 6-Phospho-D-gluconate. Reaction R02035 (G7058_01985), as in step 2 of module M00006.
Step 3: 6-Phospho-D-gluconate <=> D-Ribulose 5-phosphate. Reaction R01528 (gndA), as in step 3 of module M00006. Alternatively: Reaction R10221 (gndA), as in step 3 of module M00006.
Step 4: D-Ribulose 5-phosphate <=> D-Xylulose 5-phosphate (R01529, EC 5.1.3.1). Catalysed by ribulose-phosphate 3-epimerase: G7058_02125.
Step 5: From the product of step 3: D-Ribulose 5-phosphate <=> D-Ribose 5-phosphate. D-Ribose 5-phosphate <=> D-Ribulose 5-phosphate (R01056, EC 5.3.1.6). Catalysed by ribose 5-phosphate isomerase A: rpiA (G7058_09985).
Step 6: D-Ribose 5-phosphate + D-Xylulose 5-phosphate <=> Sedoheptulose 7-phosphate + D-Glyceraldehyde 3-phosphate. Sedoheptulose 7-phosphate + D-Glyceraldehyde 3-phosphate <=> D-Ribose 5-phosphate + D-Xylulose 5-phosphate (R01641, EC 2.2.1.1). Catalysed by transketolase: tkt (G7058_05095).
Step 7: Sedoheptulose 7-phosphate + D-Glyceraldehyde 3-phosphate <=> D-Erythrose 4-phosphate + D-Fructose 6-phosphate. Reaction R08575. No gene is listed for this step.
Step 8: D-Erythrose 4-phosphate + D-Xylulose 5-phosphate <=> D-Fructose 6-phosphate + D-Glyceraldehyde 3-phosphate. D-Fructose 6-phosphate + D-Glyceraldehyde 3-phosphate <=> D-Erythrose 4-phosphate + D-Xylulose 5-phosphate (R01067, EC 2.2.1.1). Catalysed by transketolase: tkt.
Step 9: D-Fructose 6-phosphate <=> alpha-D-Glucose 6-phosphate. alpha-D-Glucose 6-phosphate <=> D-Fructose 6-phosphate (R13199, EC 5.3.1.9). Catalysed by glucose-6-phosphate isomerase: G7058_01305.
Step 10: alpha-D-Glucose 6-phosphate <=> beta-D-Glucose 6-phosphate (R02739, EC 5.3.1.9). Catalysed by glucose-6-phosphate isomerase: G7058_01305.

Reductive pentose phosphate cycle (Calvin cycle) (module M00165, partly present):
Step 1: CO2 + D-Ribulose 1,5-bisphosphate <=> 3-Phospho-D-glycerate. Reaction R00024. No gene is listed for this step.
Step 2: 3-Phospho-D-glycerate <=> 3-Phospho-D-glyceroyl phosphate. ATP + 3-Phospho-D-glycerate <=> ADP + 3-Phospho-D-glyceroyl phosphate (R01512, EC 2.7.2.3). Catalysed by phosphoglycerate kinase: G7058_01825.
Step 3: 3-Phospho-D-glyceroyl phosphate <=> D-Glyceraldehyde 3-phosphate. D-Glyceraldehyde 3-phosphate + Orthophosphate + NAD+ <=> 3-Phospho-D-glyceroyl phosphate + NADH + H+ (R01061, EC 1.2.1.12). Catalysed by glyceraldehyde 3-phosphate dehydrogenase (phosphorylating): gap (G7058_01830).
Step 4: D-Glyceraldehyde 3-phosphate <=> Glycerone phosphate (R01015, EC 5.3.1.1). Catalysed by triosephosphate isomerase (TIM): G7058_01820.
Step 5: D-Glyceraldehyde 3-phosphate + Glycerone phosphate <=> D-Fructose 1,6-bisphosphate. Reaction R01068. No gene is listed for this step.
Step 6: D-Fructose 1,6-bisphosphate <=> D-Fructose 6-phosphate. D-Fructose 1,6-bisphosphate + H2O <=> D-Fructose 6-phosphate + Orthophosphate (R00762, EC 3.1.3.11). Catalysed by fructose-1,6-bisphosphatase III: G7058_01770.
Step 7: D-Fructose 6-phosphate + D-Glyceraldehyde 3-phosphate <=> D-Erythrose 4-phosphate + D-Xylulose 5-phosphate. Reaction R01067 (tkt), as in step 8 of module M00004.
Step 8: D-Erythrose 4-phosphate + Glycerone phosphate <=> Sedoheptulose 1,7-bisphosphate. Reaction R01829. No gene is listed for this step.
Step 9: From the product of step 7: D-Erythrose 4-phosphate + D-Fructose 6-phosphate <=> Sedoheptulose 7-phosphate + D-Glyceraldehyde 3-phosphate. Reaction R08575. No gene is listed for this step.
Step 10: From the product of step 8: Sedoheptulose 1,7-bisphosphate <=> Sedoheptulose 7-phosphate. Reaction R01845. No gene is listed for this step.
Step 11: Sedoheptulose 7-phosphate + D-Glyceraldehyde 3-phosphate <=> D-Ribose 5-phosphate + D-Xylulose 5-phosphate. Reaction R01641 (tkt), as in step 6 of module M00004.
Step 12: D-Ribose 5-phosphate <=> D-Ribulose 5-phosphate. Reaction R01056 (rpiA), as in step 5 of module M00004.
Step 13: From the product of step 11: D-Xylulose 5-phosphate <=> D-Ribulose 5-phosphate. Reaction R01529 (G7058_02125), as in step 4 of module M00004.
Step 14: D-Ribulose 5-phosphate <=> D-Ribulose 1,5-bisphosphate. Reaction R01523. No gene is listed for this step.

Semi-phosphorylative Entner-Doudoroff pathway, gluconate => glycerate-3P (module M00308, partly present):
Step 1: D-Gluconic acid <=> 2-Dehydro-3-deoxy-D-gluconate. Reaction R01538. No gene is listed for this step.
Step 2: 2-Dehydro-3-deoxy-D-gluconate <=> 2-Dehydro-3-deoxy-6-phospho-D-gluconate. ATP + 2-Dehydro-3-deoxy-D-gluconate <=> ADP + 2-Dehydro-3-deoxy-6-phospho-D-gluconate (R01541, EC 2.7.1.45). Catalysed by 2-dehydro-3-deoxygluconokinase: G7058_07980.
Step 3: 2-Dehydro-3-deoxy-6-phospho-D-gluconate <=> D-Glyceraldehyde 3-phosphate + Pyruvate (R05605, EC 4.1.2.14). Catalysed by 2-dehydro-3-deoxyphosphogluconate aldolase / (4S)-4-hydroxy-2-oxoglutarate aldolase: eda (G7058_08190).
Step 4: D-Glyceraldehyde 3-phosphate <=> 3-Phospho-D-glyceroyl phosphate. Reaction R01061 (gap), as in step 3 of module M00165.
Step 5: 3-Phospho-D-glyceroyl phosphate <=> 3-Phospho-D-glycerate. Reaction R01512 (G7058_01825), as in step 2 of module M00165.

Further reactions:
- Acetyl-CoA <=> Malonyl-CoA. ATP + Acetyl-CoA + HCO3- <=> ADP + Orthophosphate + Malonyl-CoA (R00742, EC 6.4.1.2). Catalysed by acetyl-CoA carboxylase, biotin carboxylase subunit: G7058_00350; acetyl-CoA carboxylase carboxyl transferase subunit alpha: accA (G7058_00360); acetyl-CoA carboxylase carboxyl transferase subunit beta: G7058_00355; acetyl-CoA carboxylase biotin carboxyl carrier protein: accB (G7058_00340).
- Propenoyl-CoA <=> Propanoyl-CoA. Propanoyl-CoA + NADP+ <=> Propenoyl-CoA + NADPH + H+ (R00919, EC 1.3.1.-). Catalysed by acrylyl-CoA reductase (NADPH): G7058_07170.
- Acetoacetyl-CoA <=> Acetyl-CoA. 2 Acetyl-CoA <=> CoA + Acetoacetyl-CoA (R00238, EC 2.3.1.9). Catalysed by acetyl-CoA C-acetyltransferase: G7058_06425, G7058_07180, G7058_07650.
- Catechol <=> 2-Hydroxymuconate semialdehyde. Catechol + Oxygen <=> 2-Hydroxymuconate semialdehyde (R00816, EC 1.13.11.2). Catalysed by catechol 2,3-dioxygenase: G7058_00990.
- 2-Hydroxymuconate semialdehyde <=> 2-Hydroxy-2,4-pentadienoate. 2-Hydroxy-2,4-pentadienoate + Formate <=> 2-Hydroxymuconate semialdehyde + H2O (R02604, EC 3.7.1.9). Catalysed by 2-hydroxymuconate-semialdehyde hydrolase: G7058_08100.
- Acetaldehyde <=> Acetyl-CoA. Acetaldehyde + CoA + NAD+ <=> Acetyl-CoA + NADH + H+ (R00228, EC 1.2.1.10). Catalysed by acetaldehyde dehydrogenase / alcohol dehydrogenase: adhE (G7058_10735).
- 4-Methylcatechol <=> 2-Hydroxy-5-methyl-cis,cis-muconic semialdehyde. 4-Methylcatechol + Oxygen <=> 2-Hydroxy-5-methyl-cis,cis-muconic semialdehyde (R05295, EC 1.13.11.2). Catalysed by catechol 2,3-dioxygenase: G7058_00990.
- 2-Hydroxy-5-methyl-cis,cis-muconic semialdehyde <=> 2-Hydroxy-cis-hex-2,4-dienoate. 2-Hydroxy-5-methyl-cis,cis-muconic semialdehyde + H2O <=> Formate + 2-Hydroxy-cis-hex-2,4-dienoate (R05865, EC 3.7.1.9). Catalysed by 2-hydroxymuconate-semialdehyde hydrolase: G7058_08100.
- Pyruvate <=> Phosphoenolpyruvate. ATP + Pyruvate + Orthophosphate <=> AMP + Phosphoenolpyruvate + Diphosphate (R00206, EC 2.7.9.1). Catalysed by pyruvate, orthophosphate dikinase: G7058_01395.
- Pyruvate <=> Oxaloacetate. ATP + Pyruvate + HCO3- <=> ADP + Orthophosphate + Oxaloacetate (R00344, EC 6.4.1.1). Catalysed by pyruvate carboxylase: G7058_10230.
- (R)-3-Hydroxybutanoyl-CoA <=> Crotonoyl-CoA. (R)-3-Hydroxybutanoyl-CoA <=> Crotonoyl-CoA + H2O (R03027, EC 4.2.1.55). Catalysed by 3-hydroxybutyryl-CoA dehydratase: G7058_03085.
- 2-Oxoglutarate <=> L-Glutamate. L-Glutamate + NADP+ + H2O <=> 2-Oxoglutarate + Ammonia + NADPH + H+ (R00248, EC 1.4.1.4). Catalysed by glutamate dehydrogenase (NADP+): gdhA (G7058_02385).
- 5-Oxopentanoate <=> Glutarate. 5-Oxopentanoate + NAD+ + H2O <=> Glutarate + NADH + H+ (R02401, EC 1.2.1.20). Catalysed by succinate-semialdehyde dehydrogenase / glutarate-semialdehyde dehydrogenase: G7058_03010.
- Glutaryl-CoA <=> Crotonoyl-CoA. Glutaryl-CoA + Electron-transferring flavoprotein <=> Crotonoyl-CoA + Reduced electron-transferring flavoprotein + CO2 (R02488, EC 1.3.8.6). Catalysed by glutaryl-CoA dehydrogenase: G7058_07155, G7058_07190.
- Glycine <=> L-Serine. 5,10-Methylenetetrahydrofolate + Glycine + H2O <=> Tetrahydrofolate + L-Serine (R00945, EC 2.1.2.1). Catalysed by glycine hydroxymethyltransferase: G7058_01915.
- 2-Phospho-D-glycerate <=> Phosphoenolpyruvate. 2-Phospho-D-glycerate <=> Phosphoenolpyruvate + H2O (R00658, EC 4.2.1.11). Catalysed by enolase 1/2/3: eno (G7058_01810).
- (3S)-3-Hydroxyadipyl-CoA <=> 3-Oxoadipyl-CoA. (3S)-3-Hydroxyadipyl-CoA + NAD+ <=> 3-Oxoadipyl-CoA + NADH + H+ (R06941, EC 1.1.1.157). Catalysed by 3-hydroxybutyryl-CoA dehydrogenase: G7058_07160.
- Formate + Tetrahydrofolate <=> 10-Formyltetrahydrofolate. Tetrahydrofolate + Formate + ATP <=> ADP + Orthophosphate + 10-Formyltetrahydrofolate (R00943, EC 6.3.4.3). Catalysed by formate--tetrahydrofolate ligase: G7058_01130.
- 10-Formyltetrahydrofolate <=> 5,10-Methenyltetrahydrofolate. 5,10-Methenyltetrahydrofolate + H2O <=> 10-Formyltetrahydrofolate + H+ (R01655, EC 3.5.4.9). Catalysed by methylenetetrahydrofolate dehydrogenase (NADP+) / methenyltetrahydrofolate cyclohydrolase: folD (G7058_11470).
- 5,10-Methenyltetrahydrofolate <=> 5,10-Methylenetetrahydrofolate. 5,10-Methylenetetrahydrofolate + NADP+ <=> 5,10-Methenyltetrahydrofolate + NADPH (R01220, EC 1.5.1.5). Catalysed by methylenetetrahydrofolate dehydrogenase (NADP+) / methenyltetrahydrofolate cyclohydrolase: folD.
- L-Aspartate <=> 4-Phospho-L-aspartate. ATP + L-Aspartate <=> ADP + 4-Phospho-L-aspartate (R00480, EC 2.7.2.4). Catalysed by aspartate kinase: G7058_01995.
- 4-Phospho-L-aspartate <=> L-Aspartate 4-semialdehyde. L-Aspartate 4-semialdehyde + Orthophosphate + NADP+ <=> 4-Phospho-L-aspartate + NADPH + H+ (R02291, EC 1.2.1.11). Catalysed by aspartate-semialdehyde dehydrogenase: G7058_02235.
- Ascorbate <=> L-Ascorbate 6-phosphate. Protein N(pi)-phospho-L-histidine + Ascorbate <=> Protein histidine + L-Ascorbate 6-phosphate (R07671, EC 2.7.1.194). Catalysed by ascorbate PTS system EIIA or EIIAB component: G7058_03720.
- L-Ribulose 5-phosphate <=> D-Xylulose 5-phosphate (R05850, EC 5.1.3.4). Catalysed by L-ribulose-5-phosphate 4-epimerase: araD (G7058_09445).
- D-Galacturonate <=> D-Tagaturonate (R01983, EC 5.3.1.12). Catalysed by glucuronate isomerase: uxaC (G7058_08195).
- D-Fructose 6-phosphate <=> D-Fructose 1,6-bisphosphate. ATP + D-Fructose 6-phosphate <=> ADP + D-Fructose 1,6-bisphosphate (R00756, EC 2.7.1.11). Catalysed by 6-phosphofructokinase 1: pfkA (G7058_11005).
- Oxaloacetate <=> Phosphoenolpyruvate. ATP + Oxaloacetate <=> ADP + Phosphoenolpyruvate + CO2 (R00341, EC 4.1.1.49). Catalysed by phosphoenolpyruvate carboxykinase (ATP): G7058_11255.
- Acetaldehyde <=> Acetate. Acetaldehyde + NAD+ + H2O <=> Acetate + NADH + H+ (R00710, EC 1.2.1.3). Catalysed by aldehyde dehydrogenase (NAD+): G7058_05455.
- Pyruvate <=> Phosphoenolpyruvate. ATP + Pyruvate <=> ADP + Phosphoenolpyruvate (R00200, EC 2.7.1.40). Catalysed by pyruvate kinase: pyk (G7058_11010).
- Pyruvate <=> Acetyl-CoA. Pyruvate + CoA + NAD+ <=> Acetyl-CoA + CO2 + NADH + H+ (R00209, EC 1.2.1.104). Catalysed by pyruvate dehydrogenase E1 component subunit alpha: pdhA (G7058_02380); pyruvate dehydrogenase E1 component subunit beta: G7058_02375; dihydrolipoyl dehydrogenase: lpdA (G7058_02365); pyruvate dehydrogenase E2 component (dihydrolipoyllysine-residue acetyltransferase): G7058_02370.
- Pyruvate <=> Acetyl-CoA. Acetyl-CoA + Formate <=> CoA + Pyruvate (R00212, EC 2.3.1.54). Catalysed by formate C-acetyltransferase: pflB (G7058_01015).
- Succinate semialdehyde <=> Succinate. Succinate semialdehyde + NAD+ + H2O <=> Succinate + NADH + H+ (R00713, EC 1.2.1.16). Catalysed by succinate-semialdehyde dehydrogenase / glutarate-semialdehyde dehydrogenase: G7058_03010.
- Succinate semialdehyde <=> Succinate. Succinate semialdehyde + NADP+ + H2O <=> Succinate + NADPH + H+ (R00714, EC 1.2.1.16, 1.2.1.79). Catalysed by succinate-semialdehyde dehydrogenase / glutarate-semialdehyde dehydrogenase: G7058_03010.
- (S)-3-Hydroxybutanoyl-CoA <=> Acetoacetyl-CoA. (S)-3-Hydroxybutanoyl-CoA + NADP+ <=> Acetoacetyl-CoA + NADPH + H+ (R01976, EC 1.1.1.157). Catalysed by 3-hydroxybutyryl-CoA dehydrogenase: G7058_07160.
- 2-Oxoglutarate <=> Succinyl-CoA. 2-Oxoglutarate + CoA + NAD+ <=> Succinyl-CoA + CO2 + NADH + H+ (R08549, EC 1.2.1.105). Catalysed by dihydrolipoyl dehydrogenase: lpdA.
- 3-Phospho-D-glycerate <=> 3-Phosphonooxypyruvate. 3-Phospho-D-glycerate + NAD+ <=> 3-Phosphonooxypyruvate + NADH + H+ (R01513, EC 1.1.1.95). Catalysed by D-3-phosphoglycerate dehydrogenase / 2-oxoglutarate reductase: G7058_01800.
- Glycerone phosphate <=> Methylglyoxal. Glycerone phosphate <=> Methylglyoxal + Orthophosphate (R01016, EC 4.2.3.3). Catalysed by methylglyoxal synthase: mgsA (G7058_06825).
- D-Ribose 5-phosphate <=> 5-Phospho-alpha-D-ribose 1-diphosphate. ATP + D-Ribose 5-phosphate <=> AMP + 5-Phospho-alpha-D-ribose 1-diphosphate (R01049, EC 2.7.6.1). Catalysed by ribose-phosphate pyrophosphokinase: G7058_08360, G7058_08920.
- Glutaconyl-1-CoA <=> Crotonoyl-CoA. Glutaconyl-1-CoA <=> Crotonoyl-CoA + CO2 (R03028, EC 1.3.8.6, 7.2.4.5). Catalysed by carboxybiotin decarboxylase: G7058_02250, G7058_04020; glutaconyl-CoA/methylmalonyl-CoA decarboxylase subunit gamma: G7058_02255, G7058_04025; glutaconyl-CoA/methylmalonyl-CoA decarboxylase subunit delta: G7058_04030.
- L-Serine <=> O-Acetyl-L-serine. L-Serine + Acetyl-CoA <=> O-Acetyl-L-serine + CoA (R00586, EC 2.3.1.30). Catalysed by serine O-acetyltransferase: G7058_01370.
- Hydrogen sulfide + O-Acetyl-L-serine <=> Acetate + L-Cysteine. O-Acetyl-L-serine + Hydrogen sulfide <=> L-Cysteine + Acetate (R00897, EC 2.5.1.47). Catalysed by cysteine synthase: cysK (G7058_01375), G7058_08425.
- L-Serine <=> 5,10-Methylenetetrahydromethanopterin. L-Serine + 5,6,7,8-Tetrahydromethanopterin <=> 5,10-Methylenetetrahydromethanopterin + Glycine + H2O (R09099, EC 2.1.2.1). Catalysed by glycine hydroxymethyltransferase: G7058_01915.
- 2-Phospho-D-glycerate <=> 3-Phospho-D-glycerate (R01518, EC 5.4.2.12). Catalysed by 2,3-bisphosphoglycerate-independent phosphoglycerate mutase: G7058_01815.
- alpha-D-Glucose 6-phosphate <=> beta-D-Fructose 6-phosphate (R02740, EC 5.3.1.9). Catalysed by glucose-6-phosphate isomerase: G7058_01305.
- 2,3-Dihydroxytoluene <=> 2-Hydroxy-6-keto-2,4-heptadienoate. 2,3-Dihydroxytoluene + Oxygen <=> 2-Hydroxy-6-keto-2,4-heptadienoate (R04089, EC 1.13.11.2). Catalysed by catechol 2,3-dioxygenase: G7058_00990.
- D-Gluconic acid <=> 6-Phospho-D-gluconate. ATP + D-Gluconic acid <=> ADP + 6-Phospho-D-gluconate (R01737, EC 2.7.1.12). Catalysed by gluconokinase: G7058_01635.
- L-Aspartate 4-semialdehyde <=> (2S,4S)-4-Hydroxy-2,3,4,5-tetrahydrodipicolinate. L-Aspartate 4-semialdehyde + Pyruvate <=> (2S,4S)-4-Hydroxy-2,3,4,5-tetrahydrodipicolinate + H2O (R10147, EC 4.3.3.7). Catalysed by 4-hydroxy-tetrahydrodipicolinate synthase: G7058_06015.
- Ammonia <=> L-Glutamine. ATP + L-Glutamate + Ammonia <=> ADP + Orthophosphate + L-Glutamine (R00253, EC 6.3.1.2). Catalysed by glutamine synthetase: glnA (G7058_06310).
- Acrylic acid <=> Acrylamide. Acrylic acid + Ammonia <=> Acrylamide + H2O (R05551, EC 3.5.1.4). Catalysed by amidase: G7058_09155.
- 3'-Phosphoadenylyl sulfate <=> Adenylyl sulfate. 3'-Phosphoadenylyl sulfate + H2O <=> Adenylyl sulfate + Orthophosphate (R00508, EC 3.1.3.7). Catalysed by bifunctional oligoribonuclease and PAP phosphatase NrnA: G7058_10780.
- Carbamoyl phosphate <=> Ammonia + CO2. ATP + Ammonia + HCO3- <=> ADP + Carbamoyl phosphate + H2O (R00150, EC 2.7.2.2). Catalysed by carbamate kinase: arcC (G7058_08825).
- D-Glucose 1-phosphate <=> UDP-glucose. UTP + D-Glucose 1-phosphate <=> Diphosphate + UDP-glucose (R00289, EC 2.7.7.9). Catalysed by UTP--glucose-1-phosphate uridylyltransferase: galU (G7058_03570), galU (G7058_04815).
- UDP-glucose <=> UDP-glucuronate. UDP-glucose + H2O + 2 NAD+ <=> UDP-glucuronate + 2 NADH + 2 H+ (R00286, EC 1.1.1.22). Catalysed by UDPglucose 6-dehydrogenase: G7058_03565.
- Ethanol <=> Acetaldehyde. Ethanol + NAD+ <=> Acetaldehyde + NADH + H+ (R00754, EC 1.1.1.1). Catalysed by acetaldehyde dehydrogenase / alcohol dehydrogenase: adhE; alcohol dehydrogenase, propanol-preferring: adhP (G7058_00530).
- alpha-D-Glucose <=> beta-D-Glucose (R01602, EC 5.1.3.3). Catalysed by aldose 1-epimerase: G7058_05110.
- beta-D-Glucose <=> beta-D-Glucose 6-phosphate. ATP + beta-D-Glucose <=> ADP + beta-D-Glucose 6-phosphate (R01600, EC 2.7.1.2). Catalysed by glucokinase: G7058_10840.
- alpha-D-Glucose <=> alpha-D-Glucose 6-phosphate. ATP + alpha-D-Glucose <=> ADP + alpha-D-Glucose 6-phosphate (R01786, EC 2.7.1.2). Catalysed by glucokinase: G7058_10840.
- D-Glucose 1-phosphate <=> alpha-D-Glucose 6-phosphate (R00959, EC 5.4.2.2). Catalysed by phosphoglucomutase: G7058_04790.
- Butanal <=> Butanoyl-CoA. Butanal + CoA + NAD+ <=> Butanoyl-CoA + NADH + H+ (R01172, EC 1.2.1.10). Catalysed by acetaldehyde dehydrogenase / alcohol dehydrogenase: adhE.
- Butanoyl-CoA <=> Crotonoyl-CoA. Butanoyl-CoA + NAD+ <=> Crotonoyl-CoA + NADH + H+ (R01171, EC 1.3.1.44). Catalysed by enoyl-[acyl-carrier protein] reductase / trans-2-enoyl-CoA reductase (NAD+): G7058_07535.
- Butanoyl-CoA <=> Crotonoyl-CoA. Butanoyl-CoA + FAD <=> FADH2 + Crotonoyl-CoA (R01175, EC 1.3.8.1). Catalysed by butyryl-CoA dehydrogenase: G7058_07200.
- 2-Deoxy-5-keto-D-gluconic acid 6-phosphate <=> Glycerone phosphate. 2-Deoxy-5-keto-D-gluconic acid 6-phosphate <=> 3-Oxopropanoate + Glycerone phosphate (R05378, EC 4.1.2.29). Catalysed by 6-phospho-5-dehydro-2-deoxy-D-gluconate aldolase: fba (G7058_06970).
- Benzoyl phosphate <=> Benzoate. Benzoyl phosphate + H2O <=> Benzoate + Orthophosphate (R01421, EC 3.6.1.7). Catalysed by acylphosphatase: G7058_10880.
- D-Glucuronate <=> D-Fructuronate (R01482, EC 5.3.1.12). Catalysed by glucuronate isomerase: uxaC.
- Pyridoxamine <=> Pyridoxal. Pyridoxamine + H2O + Oxygen <=> Pyridoxal + Ammonia + Hydrogen peroxide (R01710, EC 1.4.3.5). Catalysed by pyridoxamine 5'-phosphate oxidase: G7058_10850.
- Pyridoxine <=> Pyridoxal. Pyridoxine + Oxygen <=> Pyridoxal + Hydrogen peroxide (R01711, EC 1.4.3.5). Catalysed by pyridoxamine 5'-phosphate oxidase: G7058_10850.
- L-Homoserine <=> O-Phospho-L-homoserine. ATP + L-Homoserine <=> ADP + O-Phospho-L-homoserine (R01771, EC 2.7.1.39). Catalysed by homoserine kinase: G7058_02850.
- O-Phospho-L-homoserine <=> L-Threonine. O-Phospho-L-homoserine + H2O <=> L-Threonine + Orthophosphate (R01466, EC 4.2.3.1). Catalysed by threonine synthase: G7058_09650.
- L-Homoserine <=> L-Aspartate 4-semialdehyde. L-Homoserine + NAD+ <=> L-Aspartate 4-semialdehyde + NADH + H+ (R01773, EC 1.1.1.3). Catalysed by homoserine dehydrogenase: G7058_02855.
- L-Homoserine <=> L-Aspartate 4-semialdehyde. L-Homoserine + NADP+ <=> L-Aspartate 4-semialdehyde + NADPH + H+ (R01775, EC 1.1.1.3). Catalysed by homoserine dehydrogenase: G7058_02855.
- (S)-Lactate <=> Pyruvate. (S)-Lactate + NAD+ <=> Pyruvate + NADH + H+ (R00703, EC 1.1.1.27). Catalysed by L-lactate dehydrogenase: G7058_08365.
- D-Mannonate <=> D-Fructuronate. D-Mannonate + NAD+ <=> D-Fructuronate + NADH + H+ (R02454, EC 1.1.1.57). Catalysed by fructuronate reductase: G7058_09345.
- N-Succinyl-LL-2,6-diaminoheptanedioate <=> LL-2,6-Diaminoheptanedioate. N-Succinyl-LL-2,6-diaminoheptanedioate + H2O <=> Succinate + LL-2,6-Diaminoheptanedioate (R02734, EC 3.5.1.18). Catalysed by succinyl-diaminopimelate desuccinylase: G7058_01555, G7058_06430.
- meso-2,6-Diaminoheptanedioate <=> L-Lysine. meso-2,6-Diaminoheptanedioate <=> L-Lysine + CO2 (R00451, EC 4.1.1.20). Catalysed by diaminopimelate decarboxylase: lysA (G7058_06020).
- D-Fructose <=> D-Fructose 1-phosphate. Protein N(pi)-phospho-L-histidine + D-Fructose <=> Protein histidine + D-Fructose 1-phosphate (R03232, EC 2.7.1.202). Catalysed by fructose PTS system EIIBC or EIIC component: G7058_04050.
- 2,3,4,5-Tetrahydrodipicolinate <=> (2S,4S)-4-Hydroxy-2,3,4,5-tetrahydrodipicolinate. 2,3,4,5-Tetrahydrodipicolinate + NAD+ + H2O <=> (2S,4S)-4-Hydroxy-2,3,4,5-tetrahydrodipicolinate + NADH + H+ (R04198, EC 1.17.1.8). Catalysed by 4-hydroxy-tetrahydrodipicolinate reductase: G7058_06010.
- 2,3,4,5-Tetrahydrodipicolinate <=> (2S,4S)-4-Hydroxy-2,3,4,5-tetrahydrodipicolinate. 2,3,4,5-Tetrahydrodipicolinate + NADP+ + H2O <=> (2S,4S)-4-Hydroxy-2,3,4,5-tetrahydrodipicolinate + NADPH + H+ (R04199, EC 1.17.1.8). Catalysed by 4-hydroxy-tetrahydrodipicolinate reductase: G7058_06010.
- 3-Sulfocatechol <=> 2-Hydroxymuconate. 3-Sulfocatechol + Oxygen + H2O <=> 2-Hydroxymuconate + Sulfite (R07795, EC 1.13.11.2). Catalysed by catechol 2,3-dioxygenase: G7058_00990.
- Chloroacetaldehyde <=> Chloroacetic acid. Chloroacetaldehyde + NAD+ + H2O <=> Chloroacetic acid + NADH + H+ (R05286, EC 1.2.1.3). Catalysed by aldehyde dehydrogenase (NAD+): G7058_05455.
- Chloroacetic acid <=> Glycolate. Chloroacetic acid + H2O <=> Glycolate + Hydrochloric acid (R05287, EC 3.8.1.2). Catalysed by 2-haloacid dehalogenase: G7058_05165.
- trans-3-Chloro-2-propene-1-ol <=> trans-3-Chloroallyl aldehyde. trans-3-Chloro-2-propene-1-ol + NAD+ <=> trans-3-Chloroallyl aldehyde + NADH + H+ (R05233, EC 1.1.1.1). Catalysed by acetaldehyde dehydrogenase / alcohol dehydrogenase: adhE; alcohol dehydrogenase, propanol-preferring: adhP.
- trans-3-Chloroallyl aldehyde <=> trans-3-Chloroacrylic acid. trans-3-Chloroallyl aldehyde + H2O <=> trans-3-Chloroacrylic acid + 2 H+ (R05237, EC 1.2.1.3). Catalysed by aldehyde dehydrogenase (NAD+): G7058_05455.
- cis-3-Chloro-2-propene-1-ol <=> cis-3-Chloroallyl aldehyde. cis-3-Chloro-2-propene-1-ol + NAD+ <=> cis-3-Chloroallyl aldehyde + NADH + H+ (R05234, EC 1.1.1.1). Catalysed by acetaldehyde dehydrogenase / alcohol dehydrogenase: adhE; alcohol dehydrogenase, propanol-preferring: adhP.
- cis-3-Chloroallyl aldehyde <=> cis-3-Chloroacrylic acid. cis-3-Chloroallyl aldehyde + H2O <=> cis-3-Chloroacrylic acid + 2 H+ (R05238, EC 1.2.1.3). Catalysed by aldehyde dehydrogenase (NAD+): G7058_05455.
- 3-Vinylcatechol <=> 2-Hydroxy-6-oxoocta-2,4,7-trienoate. 3-Vinylcatechol + Oxygen <=> 2-Hydroxy-6-oxoocta-2,4,7-trienoate (R05404, EC 1.13.11.2). Catalysed by catechol 2,3-dioxygenase: G7058_00990.
- 2-Hydroxy-6-oxoocta-2,4,7-trienoate <=> 2-Hydroxy-2,4-pentadienoate + Acrylic acid. 2-Hydroxy-6-oxoocta-2,4,7-trienoate + H2O <=> 2-Hydroxy-2,4-pentadienoate + Acrylic acid (R05362, EC 3.7.1.9). Catalysed by 2-hydroxymuconate-semialdehyde hydrolase: G7058_08100.
- 4-Chlorocatechol <=> 5-Chloro-2-hydroxymuconic semialdehyde. 4-Chlorocatechol + Oxygen <=> 5-Chloro-2-hydroxymuconic semialdehyde (R05406, EC 1.13.11.2). Catalysed by catechol 2,3-dioxygenase: G7058_00990.
- D-Mannonate <=> 2-Dehydro-3-deoxy-D-gluconate. D-Mannonate <=> 2-Dehydro-3-deoxy-D-gluconate + H2O (R05606, EC 4.2.1.8). Catalysed by mannonate dehydratase: uxuA (G7058_08200), uxuA (G7058_09340).
- 1-Hydroxymethylnaphthalene <=> 1-Naphthaldehyde. 1-Hydroxymethylnaphthalene + NAD+ <=> 1-Naphthaldehyde + NADH + H+ (R06917, EC 1.1.1.1). Catalysed by acetaldehyde dehydrogenase / alcohol dehydrogenase: adhE; alcohol dehydrogenase, propanol-preferring: adhP.
- (2-Naphthyl)methanol <=> 2-Naphthaldehyde. (2-Naphthyl)methanol + NAD+ <=> 2-Naphthaldehyde + NADH + H+ (R06927, EC 1.1.1.1). Catalysed by acetaldehyde dehydrogenase / alcohol dehydrogenase: adhE; alcohol dehydrogenase, propanol-preferring: adhP.
- 2-Phenylacetamide <=> Phenylacetic acid. 2-Phenylacetamide + H2O <=> Phenylacetic acid + Ammonia (R02540, EC 3.5.1.4). Catalysed by amidase: G7058_09155.
- Benzamide <=> Benzoate. Benzamide + H2O <=> Benzoate + Ammonia (R05590, EC 3.5.1.4). Catalysed by amidase: G7058_09155.
- Methanesulfonic acid <=> Sulfite. Methanesulfonic acid + Reduced FMN + Oxygen <=> FMN + Sulfite + H2O + Formaldehyde (R10206, EC 1.14.14.34, 1.14.14.5). Catalysed by FMN reductase: G7058_08115.

Modules complete in this genome:
- Pentose phosphate pathway, oxidative phase, glucose-6P => ribulose-5P (M00006)
- Phosphate acetyltransferase-acetate kinase pathway, acetyl-CoA => acetate (M00579)
